Reactions with no subsystem in Bacillus vallismortis DV1-F-3
Subsystem of AGORA 1.03 Bacillus vallismortis DV1-F-3, a genome-scale metabolic model of Bacillus vallismortis DV1-F-3. It holds 11 reactions and 23 genes.

1. ATP synthase (four protons for one ATP)
   ADP [cytosol] + 4 H+ [extracellular space] + phosphate [cytosol] → ATP [cytosol] + H2O [cytosol] + 3 H+ [cytosol]
   Genes: 1051502.3.peg.1369 and 1051502.3.peg.1370 and 1051502.3.peg.1371 and 1051502.3.peg.1372 and 1051502.3.peg.1373 and 1051502.3.peg.1374 and 1051502.3.peg.1375 and 1051502.3.peg.1376

2. cytochrome oxidase bd (ubiquinol-8: 2 protons)
   2 H+ [cytosol] + 0.5 O2 [cytosol] + Ubiquinol-8 [cytosol] → H2O [cytosol] + 2 H+ [extracellular space] + Ubiquinone-8 [cytosol]
   Genes: 1051502.3.peg.3156 and 1051502.3.peg.3157 and 1051502.3.peg.3158

3. menaquinol oxidase (7:2 protons)
   4 H+ [cytosol] + Menaquinol 7 [cytosol] + 0.5 O2 [cytosol] → H2O [cytosol] + 4 H+ [extracellular space] + Menaquinone 7 [cytosol]
   Genes: g.23549.CDS.1564 and g.23549.CDS.1721 and g.23549.CDS.1119 and g.23549.CDS.1185

4. hydrogenase (ubiquinone-8: 2 protons)
   Hydrogen [cytosol] + 2 H+ [cytosol] + Ubiquinone-8 [cytosol] → 2 H+ [extracellular space] + Ubiquinol-8 [cytosol]
   Genes: unknown genes and g.23549.CDS.2544 and unknown genes

5. NADH dehydrogenase (ubiquinone-8 )
   H+ + NADH + Ubiquinone-8 → NAD+ + Ubiquinol-8  (cytosol)
   Genes: (g.23549.CDS.2588 or g.23549.CDS.2792 or g.23549.CDS.2513) or g.23549.CDS.4125

6. NADH dehydrogenase (demethylmenaquinone-8 & 0 protons)
   2-Demethylmenaquinone 8 + H+ + NADH → 2-Demethylmenaquinol 8 + NAD+  (cytosol)
   Genes: (g.23549.CDS.2588 or g.23549.CDS.2792 or g.23549.CDS.2513) or g.23549.CDS.4125

7. nitrite Reductase (NADH), EC 1.7.1.15, 1.7.1.4
   5 H+ + 3 NADH + Nitrite → 2 H2O + 3 NAD+ + Ammonium  (cytosol)
   Genes: 1051502.3.peg.4072 or (and 1051502.3.peg.4074 and 1051502.3.peg.4075)

8. Nitrite reductase (NADP), EC 1.7.1.4
   5 H+ + 3 NADPH + Nitrite → 2 H2O + 3 NADP+ + Ammonium  (cytosol)
   Genes: 1051502.3.peg.4072 or (and 1051502.3.peg.4074 and 1051502.3.peg.4075)

9. cytochrome oxidase bd (menaquinol-8: 2 protons)
   2 H+ [cytosol] + Menaquinol 8 [cytosol] + 0.5 O2 [cytosol] → H2O [cytosol] + 2 H+ [extracellular space] + Menaquinone 8 [cytosol]
   Genes: 1051502.3.peg.3156 and 1051502.3.peg.3157 and 1051502.3.peg.3158

10. NADH dehydrogenase (menaquinone-8 & 0 protons)
   H+ + Menaquinone 8 + NADH → Menaquinol 8 + NAD+  (cytosol)
   Genes: (g.23549.CDS.2792 or g.23549.CDS.2588 or g.23549.CDS.2513) or g.23549.CDS.4125

11. biomass170
   0.0079397 10-Formyltetrahydrofolate + 0.0079397 2-Demethylmenaquinone 8 + 0.0079397 5-Methyltetrahydrofolate + 0.0079397 acyl carrier protein + 0.0018061 Peptidoglycan polymer (n subunits) + 0.0079397 Adenosylcobalamin + 0.0018061 Anteisoheptadecanoyllipoteichoic acid (n=24), linked, unsubstituted + 0.0018061 Anteisoheptadecanoyllipoteichoic acid (n=24), linked, N-acetyl-D-glucosamine + 0.0018061 Anteisoheptadecanoyllipoteichoic acid (n=24), linked, D-alanine substituted + 0.0018061 Anteisoheptadecanoyllipoteichoic acid (n=24), linked, glucose substituted + 0.26756 L-alanine + 0.0079397 S-Adenosyl-L-methionine + 0.1934 L-argininium(1+) + 0.14833 L-asparagine + 0.14833 L-aspartate(1-) + 41.2914 ATP + 0.0079397 calcium(2+) + 0.0079397 Chloride + 0.0085871 cardiolipin (tetraoctadecanoyl, n-C18:0) + 0.0085871 cardiolipin (14-methyl-hexadecanoyl, anteiso-C17) + 0.0085871 cardiolipin (15-methyl-hexadecanoyl, iso-C17) + 0.0079397 CoA + 0.0079397 Co2+ + 0.026124 CTP + 0.0079397 Cu2+ + 0.056954 L-cysteine + 0.015114 dATP + 0.011761 dCTP + 0.011761 dGTP + DNA replication + 0.015114 dTTP + 0.0079397 FAD + 0.0079397 Fe2+ + 0.0079397 Fe3+ + 0.26101 L-glutamine + 0.26101 L-glutamate(1-) + 0.40933 Glycine + 0.0018061 glycerol teichoic acid (n=45), linked, unsubstituted + 0.0018061 glycerol teichoic acid (n=45), linked, D-ala substituted + 0.0018061 glycerol teichoic acid (n=45), linked, glucose substituted + 0.0079397 Reduced glutathione + 0.042403 GTP + 41.257 H+ + 0.081948 L-histidine + 0.0018061 Isoheptadecanoyllipoteichoic acid (n=24), linked, unsubstituted + 0.0018061 Isoheptadecanoyllipoteichoic acid (n=24), linked, N-acetyl-D-glucosamine + 0.0018061 Isoheptadecanoyllipoteichoic acid (n=24), linked, D-alanine substituted + 0.0018061 Isoheptadecanoyllipoteichoic acid (n=24), linked, glucose substituted + 0.27043 L-isoleucine + 0.0079397 potassium + 0.34746 L-leucine + 0.3237 L-lysinium(1+) + 0.1135 L-methionine + 0.0079397 magnesium + 0.0079397 Mn2+ + 0.0079397 Menaquinone 8 + 0.0079397 NAD+ + 0.0079397 NADP+ + 0.0085871 phosphatidylethanolamine (dioctadecanoyl, n-C18:0) + 0.0085871 Phosphatidylethanolamine (14-methyl-hexadecanoyl, anteiso-C17) + 0.0085871 Phosphatidylethanolamine (15-methyl-hexadecanoyl, iso-C17) + 0.0085871 Phosphatidylglycerol (dioctadecanoyl, n-C18:0) + 0.0085871 Phosphatidylglycerol (14-methyl-hexadecanoyl, anteiso-C17) + 0.0085871 Phosphatidylglycerol (15-methyl-hexadecanoyl, iso-C17) + 0.17619 L-phenylalanine + 0.0079397 Protoheme + 0.16103 L-proline + Protein biosynthesis + 0.0079397 Putrescine + 0.0079397 Pyridoxal 5-phosphate + 0.0079397 Ubiquinone-8 + 0.0079397 Riboflavin + RNA transcription + 0.21675 L-serine + 0.0079397 Siroheme + 0.0079397 sulfate + 0.0079397 Spermidine + 0.0018061 Stearoyllipoteichoic acid (n=24), linked, unsubstituted + 0.0018061 Stearoyllipoteichoic acid (n=24), linked, N-acetyl-D-glucosamine + 0.0018061 Stearoyllipoteichoic acid (n=24), linked, D-alanine substituted + 0.0018061 Stearoyllipoteichoic acid (n=24), linked, glucose substituted + 0.0018061 minor teichoic acid (acetylgalactosamine glucose phosphate, n=30) + 0.0079397 5,6,7,8-Tetrahydrofolate + 0.0079397 Thiamine diphosphate + 0.18684 L-threonine + 0.054496 L-tryptophan + 0.11104 L-tyrosine + 0.0018061 Undecaprenyl diphosphate + 0.028225 UTP + 0.30772 L-valine + 0.0079397 Zinc → 0.0072242 Peptidoglycan polymer (n-1 subunits) + 41.257 ADP + 0.0079397 apoprotein + Produced biomass + 0.0079397 Cobinamide + 0.0079397 5,6-Dimethylbenzimidazole + 45.354 H2O + 41.2491 phosphate + 0.1849 Diphosphate  (cytosol)